Allantoin Degradation (Anaerobic) (SMP0499725)

Organism: Bacteroides massiliensis
Category: Metabolite Pathway / Metabolic
Propagated by homology from SMP0002064

Summary:
Allantoin can be degraded in anaerobic conditions. The first step involves allantoin being degraded by an allantoinase resulting in an allantoate. This compound in turn is metabolized by reacting with water and 2 hydrogen ions through an allantoate amidohydrolase resulting in the release of a carbon dioxide, ammonium and an S-ureidoglycine. The latter compund is further degrades through a S-ureidoglycine aminohydrolase resulting in the release of an ammonium and an S-ureidoglycolate. S-ureidoglycolate can be metabolized into oxalurate by two different reactions. The first reactions involves a NAD driven ureidoglycolate dehydrogenase resulting in the release of a hydrogen ion , an NADH and a oxalurate. On the other hand S-ureidoglycolate can react with NADP resulting in the release of an NADPH, a hydroge ion and an oxalurate. It is hypothesized that oxalurate can interact with a phosphate and release a a carbamoyl phosphate and an oxamate. The carbamoyl phosphate can be further degraded by reacting with an ADP, and a hydrogen ion through a carbamate kinase resulting in the release of an ammonium , ATP and carbon dioxide